One subsystem of AGORA2 Staphylococcus aureus subsp aureus NCTC 8325, a genome-scale metabolic model of Staphylococcus aureus subsp aureus NCTC 8325, version 2.01: 3 reactions and 1 gene.

reaction | equation | compartment | EC | gene rule | PMID
salicylate,NADH:oxygen oxidoreductase | 4-Hydroxymethylsalicylate + 2 H+ + NADH + O2 → 4-Hydroxymethylcatechol + CO2 + H2O + NAD+ | cytosol | 1.14.13.1 | SAOUHSC_02579 | -
salicylate,NADH:oxygen oxidoreductase | 2 H+ + m-Cresotic acid + NADH + O2 → 4-Methylcatechol + CO2 + H2O + NAD+ | cytosol | 1.14.13.1 | SAOUHSC_02579 | -
salicylate,NADH:oxygen oxidoreductase | 3-Methylsalicylate + 2 H+ + NADH + O2 → 3-Methylcatechol + CO2 + H2O + NAD+ | cytosol | 1.14.13.1 | SAOUHSC_02579 | -

Subsystem: Naphthalene degradation